L-selenocysteine biosynthesis I (bacteria) in an organism or community that the file does not name
Subsystem of output_orthofinder_from_IAI1 (PaulineGHG/aucomana), a genome-scale metabolic model of an organism or community that the file does not name. It holds 3 reactions and 3 genes.

reaction | equation | compartment | EC | gene rule | PMID
2.7.9.3-RXN: selenophosphate synthase | H2O + selenide + ATP → selenophosphate + phosphate + AMP | cytosol | - | c2167 | -
2.9.1.1-RXN: putative transferase | selenophosphate + an L-seryl-[tRNAsec] → phosphate + an L-selenocysteinyl-[tRNAsec] | cytosol | - | c4412 | -
RXN0-2161: seryl-tRNA synthetase, also charges selenocysteinyl-tRNA with serine | a tRNAsec + L-serine + ATP → an L-seryl-[tRNAsec] + diphosphate + AMP | cytosol | - | c1030 | -